One subsystem of Fischerella-sp-NIES-3754 (paromita98/RECONSTRUCTION-OF-GENOME-SCALE-METABOLIC-MODEL), a genome-scale metabolic model of an organism or community that the file does not name: 15 reactions and 2 genes.

1. Palmitoyl-CoA hydrolase, EC 3.1.2.2
   H2O + Palmitoyl-CoA => H+ + CoA + Palmitate  (cytosol)

2. MGDG specific palmitate delta-7 desaturase  [SP:A8J015_CHLRE], EC 1.14.19.1
   2 H+ + O2 + strcoa + 2 Ferrocytochrome b5 => 2 H2O + Oleoyl-CoA + 2 Ferricytochrome b5  (cytosol)
   Genes: NZ_AP017305_1_1755243_1754449 or NZ_AP017305_1_4361631_4360933

3. Oleoyl-CoA hydrolase, EC 3.1.2.2
   H2O + Oleoyl-CoA => H+ + CoA + Oleate  (cytosol)

4. decanoyl-CoA hydrolase, EC 3.1.2.2
   H2O + Decanoyl-CoA => H+ + CoA + Decanoate  (cytosol)

5. lauroyl-CoA hydrolase, EC 3.1.2.2
   H2O + Lauroyl-CoA => H+ + CoA + ddca  (cytosol)

6. myristoyl-CoA hydrolase, EC 3.1.2.2
   H2O + Myristoyl-CoA => H+ + CoA + Myristic acid  (cytosol)

7. Stearoyl-CoA hydrolase, EC 3.1.2.2
   H2O + strcoa => H+ + CoA + ocdca  (cytosol)

8. Icosanoyl-CoA hydrolase, EC 3.1.2.2
   H2O + Icosanoyl-CoA => 2 H+ + CoA + Arachidic acid  (cytosol)

9. Linoleoyl-CoA hydrolase, EC 3.1.2.2
   H2O + Linoleoyl-CoA => 2 H+ + CoA + Linoleate  (cytosol)

10. rxn11713, EC 3.1.2.2
   H2O + alpha-Linolenoyl-CoA => 2 H+ + CoA + Linolenate  (cytosol)

11. rxn11714, EC 3.1.2.2
   H2O + (5Z,8Z,11Z,14Z,17Z)-Icosapentaenoyl-CoA => 2 H+ + CoA + Eicosapentaenoic acid  (cytosol)

12. rxn11715, EC 3.1.2.2
   H2O + (4Z,7Z,10Z,13Z,16Z,19Z)-Docosahexaenoyl-CoA => 2 H+ + CoA + Docosahexaenoic acid  (cytosol)

13. rxn11716, EC 3.1.2.2
   H2O + gamma-Linolenoyl-CoA => 2 H+ + CoA + Gamolenic acid  (cytosol)

14. rxn11717, EC 3.1.2.2
   H2O + 8,11,14-Icosatrienoyl-CoA => 2 H+ + CoA + 8,11,14-Icosatrienoate  (cytosol)

15. rxn11718, EC 3.1.2.2
   H2O + Arachidonyl-CoA => 2 H+ + CoA + Arachidonate  (cytosol)

Genes: NZ_AP017305_1_1755243_1754449, NZ_AP017305_1_4361631_4360933

Subsystem: oleate biosynthesis II (animals and fungi)